One subsystem of blankName (saracardoso/Metabolic_Models), a genome-scale metabolic model of Homo sapiens: 29 reactions and 29 genes.

reaction | equation | compartment | EC | gene rule | PMID
MAR04351 | ribose-5-phosphate <=> ribulose-5-phosphate | endoplasmic reticulum | 5.3.1.6 | RPIA | 14690456, 14988808, 15234337, 2843500
MAR04354 | ribose-1-phosphate <=> ribose-5-phosphate | cytosol | 5.4.2.2, 5.4.2.7 | PGM1 or PGM2 | 14953458, 3023765, 5769188, 8050998
MAR04052 | ATP + ribose-5-phosphate => AMP + H+ + PRPP | cytosol | 2.7.6.1 | PRPS2 or PRPS1 or PRPS1L1 | 11101685, 7572345
MAR04350 | ADP + H+ + ribose-5-phosphate <=> ATP + ribose | cytosol | 2.7.1.15 | BABAM2 or RBKS | 13295274, 17618002
MAR04841 | H+ + NADH + ribose <=> NAD+ + ribitol | cytosol | 1.2.1.5 | ALDH3B1 or ALDH3A1 or ALDH3B2 or ALDH1A3 | 15234337
MAR04352 | ribose-5-phosphate <=> ribulose-5-phosphate | cytosol | 5.3.1.6 | RPIA | 14690456, 14988808, 15234337, 2843500
Ribulose 5-Phosphate 3-Epimerase | 2 ribulose-5-phosphate <=> 2 D-xylulose-5-phosphate | cytosol | 5.1.3.1 | RPE | 4382012, 13575411
MAR04404 | D-xylulose-5-phosphate + erythrose-4-phosphate => fructose-6-phosphate + GAP | cytosol | 2.2.1.1 | TKTL1 or TKTL2 or TKT | 234468, 2495942, 2843500, 3089282, 5141430, 7115375, 7154948, 9924800 Closed in the default model.
MAR04565 | GAP + sedoheptulose-7-phosphate <=> erythrose-4-phosphate + fructose-6-phosphate | cytosol | 2.2.1.2 | TALDO1 | 8549825
MAR04398 | 2-deoxy-D-ribose-5-phosphate <=> acetaldehyde + GAP | cytosol | 4.1.2.4 | DERA | 4989681, 9226884
MAR04477 | D-xylulose-5-phosphate => ribulose-5-phosphate | cytosol | 5.1.3.1 | RPE or RPEL1 | 15234337, 234468, 2843500 Closed in the default model.
MAR04501 | D-xylulose-5-phosphate + ribose-5-phosphate => GAP + sedoheptulose-7-phosphate | cytosol | 2.2.1.1 | TKTL1 or TKTL2 or TKT | 13385248, 2495942 Closed in the default model.
MAR04567 | ADP + H+ + sedoheptulose-1,7-bisphosphate <=> ATP + sedoheptulose-7-phosphate | cytosol | 2.7.1.11 | PFKP or PFKL or PFKM | 4084320, 4272358
MAR04568 | H+ + sedoheptulose-1,7-bisphosphate + UDP <=> sedoheptulose-7-phosphate + UTP | cytosol | 2.7.1.11 | PFKP or PFKL or PFKM | 11945275
MAR04710 | 2-deoxy-D-ribose-1-phosphate <=> 2-deoxy-D-ribose-5-phosphate | cytosol | 5.4.2.7 | PGM2 or ST20 | 3023765
MAR08074 | ATP + deoxyribose => 2-deoxy-D-ribose-5-phosphate + ADP + H+ | cytosol | 2.7.1.15 | BABAM2 or RBKS | - Closed in the default model.
L-Arabinitol 4-Dehydrogenase | NAD+ + D-Arabitol <=> H+ + L-xylulose + NADH | cytosol | 3.1.1.4 | - | 16435225
Hydrolysis of Glycylphenylalanine | H2O + Glycyl-Phenylalanine => glycine + phenylalanine | cytosol | - | - | - Closed in the default model.
MAR04304 | glucose-6-phosphate + NADP+ => glucono-1,5-lactone-6-phosphate + H+ + NADPH | endoplasmic reticulum | 1.1.1.49 | G6PD | 15774558, 16756494, 2753047, 4169027
MAR04623 | glucono-1,5-lactone-6-phosphate + H2O => 6-phospho-D-gluconate + H+ | endoplasmic reticulum | 3.1.1.31 | H6PD or PGLS | 3858849, 3932573, 6852020, 971315
MAR04473 | 6-phospho-D-gluconate + NADP+ => CO2 + NADPH + ribulose-5-phosphate | endoplasmic reticulum | 1.1.1.44 | PGD | 12398160, 1504088, 15558954, 16756494, 2753047, 3943305, 6212636, 7194116, 7225115, 7623792
MAR08653 | glucono-1,5-lactone-6-phosphate + H+ + NADH <=> glucose-6-phosphate + NAD+ | endoplasmic reticulum | 3.1.1.31 | H6PD or PGLS | -
MAR04306 | glucono-1,5-lactone-6-phosphate + H+ + NADPH <=> glucose-6-phosphate + NADP+ | cytosol | 1.1.1.49 | G6PD | 15774558, 16756494, 2753047, 4169027
Glucose 6-Phosphate Dehydrogenase | 3 glucose-6-phosphate + 3 NADP+ => 3 glucono-1,5-lactone-6-phosphate + 3 H+ + 3 NADPH | cytosol | - | G6PD | 4382012, 13575411
MAR04625 | glucono-1,5-lactone-6-phosphate + H2O => 6-phospho-D-gluconate + H+ | cytosol | 3.1.1.31 | H6PD or PGLS | 3858849, 3932573, 6852020, 971315
MAR04474 | 6-phospho-D-gluconate + NADP+ => CO2 + NADPH + ribulose-5-phosphate | cytosol | 1.1.1.44 | PGD | 12398160, 1504088, 15558954, 16756494, 2753047, 3943305, 6212636, 7194116, 7225115, 7623792
MAR04476 | 6-phospho-D-gluconate + ADP + H+ <=> ATP + D-gluconic acid | cytosol | 2.3.1.57 | SAT1 or SAT2 | 10978316
Phosphogluconate Dehydrogenase | 3 6-phospho-D-gluconate + 3 NADP+ => 3 CO2 + 3 NADPH + 3 ribulose-5-phosphate | cytosol | 1.1.1.44 | PGD | 4382012, 13575411
6-Phosphogluconolactonase | 3 glucono-1,5-lactone-6-phosphate + 3 H2O => 3 6-phospho-D-gluconate + 3 H+ | cytosol | 3.1.1.31 | PGLS | 4382012, 13575411

Subsystem: Pentose phosphate pathway